One subsystem of Generated by homology with MetaCyc database (JunGeng/Microbiota-D3), a genome-scale metabolic model of Edwardsiella tarda: 3 reactions and 4 genes.

reaction | equation | compartment | EC | gene rule | PMID
chorismate mutase | chorismate <=> prephenate | system | 5.4.99.5 | WP_005281858.1 or WP_005281861.1 | -
prephenate dehydrogenase | NAD+ + prephenate => CO2 + NADH + 3-(4-hydroxyphenyl)pyruvate | system | 1.3.1.12 | WP_005281861.1 | -
L-tyrosine transaminase;tyrosine aminotransferase;L-tyrosine:2-oxoglutarate aminotransferase | 2-oxoglutarate + L-tyrosine <=> L-glutamate + 3-(4-hydroxyphenyl)pyruvate | system | 2.6.1.27, 2.6.1.5, 2.6.1.57 | K8O98_RS07895 or WP_005296129.1 | -

Subsystem: L-tyrosine biosynthesis I